Cardiolipin Biosynthesis CL(16:0/16:0/20:5(5Z,8Z,11Z,14Z,17Z)/22:5(7Z,10Z,13Z,16Z,19Z)) (SMP0223440)

Organism: Homo sapiens
Category: Metabolite Pathway / Metabolic

Summary:
Cardiolipin (CL) is an important component of the inner mitochondrial membrane where it constitutes about 20% of the total lipid composition. It is essential for the optimal function of numerous enzymes that are involved in mitochondrial energy metabolism (Wikipedia). Cardiolipin biosynthesis occurs mainly in the mitochondria, but there also exists an alternative synthesis route for CDP-diacylglycerol that takes place in the endoplasmic reticulum. This second route may supplement this pathway. All membrane-localized enzymes are coloured dark green in the image. First, dihydroxyacetone phosphate (or glycerone phosphate) from glycolysis is used by the cytosolic enzyme glycerol-3-phosphate dehydrogenase [NAD(+)] to synthesize sn-glycerol 3-phosphate. Second, the mitochondrial outer membrane enzyme glycerol-3-phosphate acyltransferase esterifies an acyl-group to the sn-1 position of sn-glycerol 3-phosphate to form 1-acyl-sn-glycerol 3-phosphate (lysophosphatidic acid or LPA). Third, the enzyme 1-acyl-sn-glycerol-3-phosphate acyltransferase converts LPA into phosphatidic acid (PA or 1,2-diacyl-sn-glycerol 3-phosphate) by esterifying an acyl-group to the sn-2 position of the glycerol backbone. PA is then transferred to the inner mitochondrial membrane to continue cardiolipin synthesis. Fourth, magnesium-dependent phosphatidate cytidylyltransferase catalyzes the conversion of PA into CDP-diacylglycerol. Fifth, CDP-diacylglycerol--glycerol-3-phosphate 3-phosphatidyltransferase synthesizes phosphatidylglycerophosphate (PGP). Sixth, phosphatidylglycerophosphatase and protein-tyrosine phosphatase dephosphorylates PGP to form phosphatidylglycerol (PG). Last, cardiolipin synthase catalyzes the synthesis of cardiolipin by transferring a phosphatidyl group from a second CDP-diacylglycerol to PG. It requires a divalent metal cation cofactor.

Reactions among these elements:
1. Dihydroxyacetone phosphate + NADH => Glycerol 3-phosphate + NAD; catalyst: Glycerol-3-phosphate dehydrogenase [NAD(+)], cytoplasmic (GPD1)

Proteins:
Glycerol-3-phosphate dehydrogenase [NAD(+)], cytoplasmic (GPD1, P21695); 1-Acyl-sn-glycerol-3-phosphate acyltransferase epsilon (AGPAT5, Q9NUQ2); Phosphatidate cytidylyltransferase 2 (CDS2, O95674); CDP-diacylglycerol--glycerol-3-phosphate 3-phosphatidyltransferase, mitochondrial (PGS1, Q32NB8); Phosphatidylglycerophosphatase and protein-tyrosine phosphatase 1 (PTPMT1, Q8WUK0); Cardiolipin synthase (CRLS1, Q9UJA2); Glycerol-3-phosphate acyltransferase

Genes in the diagram:
GPAM

Metabolites:
CDP-DG(14:0/14:0); CDP-DG(16:0/14:0); Coenzyme A; Cytidine monophosphate; Cytidine triphosphate; Dihydroxyacetone phosphate; Glycerol 3-phosphate; Hydrogen Ion; LysoPA(16:0/0:0); NAD; NADH; Oleoyl-CoA; PA(16:0/14:0); PG(16:0/16:0); PGP(16:0/14:0); Phosphate; Pyrophosphate; Tetradecanoyl-CoA ; Water

References:
PMID 16678169, PMID 21173190, PMID 22409430, PMID 16460752, PMID 24549054, PMID 7772607, PMID 14702039, PMID 17974005